superpathway of steroid hormone biosynthesis in an organism or community that the file does not name
Subsystem of Prokaryote_Universal (emmamglass/reconstructor), a genome-scale metabolic model of an organism or community that the file does not name. It holds 41 reactions.
The model file names no subsystems; reactions are grouped by the subsystem or pathway that their identifiers have in BiGG, VMH, KEGG or MetaCyc, so a group may be only a fragment of its pathway.

- NADPH + O2 + H+ + Cholesterol -> H2O + NADP + 22beta-Hydroxycholesterol in the cytosol. rxn01965 (EC 1.14.13.-, 1.14.15.6), no gene assigned.
- NADPH + O2 + H+ + 22beta-Hydroxycholesterol -> H2O + NADP + 20alpha,22beta-Dihydroxycholesterol in the cytosol. 22-Beta-Hydroxycholesterol 20-Alpha-Hydroxylation (EC 1.14.15.6), no gene assigned.
- NADPH + O2 + H+ + 20alpha,22beta-Dihydroxycholesterol -> 2 H2O + NADP + Pregnenolone + Isohexanal in the cytosol. RXN66-339 (EC 1.14.15.6), no gene assigned.
- NADPH + O2 + H+ + Pregnenolone -> H2O + NADP + 17alpha-Hydroxypregnenolone in the cytosol. RXN66-340 (EC 1.14.99.9), no gene assigned.
- 2 NADPH + O2 + 2 H+ + 17alpha-Hydroxypregnenolone -> 2 H2O + 2 NADP + Acetaldehyde + DHA in the cytosol. RXN66-341 (EC 4.1.2.30), no gene assigned.
- O2 + 17alpha-Hydroxypregnenolone + Red-NADPH-Hemoprotein-Reductases <-> H2O + Acetate + 2 H+ + DHA + Flavin in the cytosol. rxn43053_c (EC 1.14.14.32), no gene assigned.
- O2 + Pregnenolone + Red-NADPH-Hemoprotein-Reductases <-> H2O + H+ + 17alpha-Hydroxypregnenolone + Flavin in the cytosol. rxn41065_c (EC 1.14.14.19), no gene assigned.
- O2 + 19-Hydroxytestosterone + Red-NADPH-Hemoprotein-Reductases <-> 2 H2O + H+ + Flavin + 19-Oxotestosterone in the cytosol. rxn43678_c, no gene assigned.
- O2 + Androstenedione + Red-NADPH-Hemoprotein-Reductases <-> H2O + H+ + 19-Hydroxyandrostenedione + Flavin in the cytosol. rxn44385_c, no gene assigned.
- O2 + Androstenedione + Reduced-Flavoproteins <-> H2O + H+ + 19-Hydroxyandrostenedione + Oxidized-Flavoproteins in the cytosol. androstenedione 19-hydroxylase (EC 1.14.14.1), no gene assigned.
- O2 + 19-Hydroxyandrostenedione + Reduced-Flavoproteins <-> 2 H2O + H+ + 19-Oxoandrostendione + Oxidized-Flavoproteins in the cytosol. 19-hydroxyandrostendione 19-dehydrogenase (EC 1.14.14.1), no gene assigned.
- O2 + 19-Oxoandrostendione + Reduced-Flavoproteins <-> H2O + Formate + 2 H+ + Estrone + Oxidized-Flavoproteins in the cytosol. 19-oxoandrostenedione 2-beta:hydroxylase (EC 1.14.14.1), no gene assigned.
- O2 + 19-Oxotestosterone + Reduced-Flavoproteins <-> H2O + Formate + 2 H+ + Estradiol + Oxidized-Flavoproteins in the cytosol. 19-oxotestosterone 2-betahydroxylation (EC 1.14.14.1), no gene assigned.
- O2 + 19-Oxoandrostendione + Reduced-Flavoproteins <-> H2O + Formate + 2 H+ + Estrone + Oxidized-Flavoproteins in the cytosol. 19-oxoandrostenedione 2-beta:hydroxylase (EC 1.14.14.1), no gene assigned.
- O2 + 19-Oxotestosterone + Reduced-Flavoproteins <-> H2O + Formate + 2 H+ + Estradiol + Oxidized-Flavoproteins in the cytosol. 19-oxotestosterone 2-betahydroxylation (EC 1.14.14.1), no gene assigned.
- O2 + 19-Oxoandrostendione + Red-NADPH-Hemoprotein-Reductases <-> H2O + Formate + 2 H+ + Estrone + Flavin in the cytosol. rxn48294_c, no gene assigned.
- O2 + 19-Oxotestosterone + Red-NADPH-Hemoprotein-Reductases <-> H2O + Formate + 2 H+ + Estradiol + Flavin in the cytosol. 19-Oxotestosterone 2-Betahydroxylation, no gene assigned.
- Estradiol + NAD(P)+ <-> H+ + Estrone + NADH-P-OR-NOP in the cytosol. 17beta,20alpha-hydroxysteroid dehydrogenase (EC 1.1.1.62), no gene assigned.
- Estradiol + NAD(P)+ <-> H+ + Estrone + NADH-P-OR-NOP in the cytosol. 17beta,20alpha-hydroxysteroid dehydrogenase (EC 1.1.1.62), no gene assigned.
- O2 + 19-Hydroxyandrostenedione + Red-NADPH-Hemoprotein-Reductases <-> 2 H2O + H+ + 19-Oxoandrostendione + Flavin in the cytosol. 19-Hydroxyandrostendione 19-Dehydrogenase, no gene assigned.
- O2 + 19-Hydroxyandrostenedione + Reduced-Flavoproteins <-> 2 H2O + H+ + 19-Oxoandrostendione + Oxidized-Flavoproteins in the cytosol. 19-hydroxyandrostendione 19-dehydrogenase (EC 1.14.14.1), no gene assigned.
- O2 + Testosterone + Reduced-Flavoproteins <-> H2O + H+ + 19-Hydroxytestosterone + Oxidized-Flavoproteins in the cytosol. testosterone 19-hydroxylase (EC 1.14.14.1), no gene assigned.
- O2 + 19-Hydroxytestosterone + Reduced-Flavoproteins <-> 2 H2O + H+ + 19-Oxotestosterone + Oxidized-Flavoproteins in the cytosol. 19-hydroxytestosterone 19-dehydrogenase (EC 1.14.14.1), no gene assigned.
- O2 + 19-Hydroxytestosterone + Reduced-Flavoproteins <-> 2 H2O + H+ + 19-Oxotestosterone + Oxidized-Flavoproteins in the cytosol. 19-hydroxytestosterone 19-dehydrogenase (EC 1.14.14.1), no gene assigned.
- O2 + Androstenedione + Reduced-Flavoproteins <-> H2O + H+ + 19-Hydroxyandrostenedione + Oxidized-Flavoproteins in the cytosol. androstenedione 19-hydroxylase (EC 1.14.14.1), no gene assigned.
- O2 + Testosterone + Reduced-Flavoproteins <-> H2O + H+ + 19-Hydroxytestosterone + Oxidized-Flavoproteins in the cytosol. testosterone 19-hydroxylase (EC 1.14.14.1), no gene assigned.
- O2 + 2 H+ + 20alpha,22beta-Dihydroxycholesterol + 2 Reduced-adrenal-ferredoxins <-> 2 H2O + Pregnenolone + Isohexanal + 2 Oxidized-adrenal-ferredoxins in the cytosol. rxn42244_c, no gene assigned.
- O2 + 2 H+ + DOC + 2 Reduced-adrenal-ferredoxins <-> H2O + Corticosterone + 2 Oxidized-adrenal-ferredoxins in the cytosol. rxn40806_c (EC 1.14.15.4), no gene assigned.
- NADPH + O2 + H+ + Corticosterone -> H2O + NADP + 18-Hydroxycorticosterone in the cytosol. corticosterone 18-hydroxylase (EC 1.14.15.5), no gene assigned.
- NADPH + O2 + H+ + 18-Hydroxycorticosterone -> 2 H2O + NADP + Aldosterone in the cytosol. 18-hydroxycorticosterone 18-methyl oxidase (EC 1.14.15.5), no gene assigned.
- O2 + 2 H+ + 18-Hydroxycorticosterone + 2 Reduced-adrenal-ferredoxins <-> 2 H2O + Aldosterone + 2 Oxidized-adrenal-ferredoxins in the cytosol. rxn41844_c (EC 1.14.15.5), no gene assigned.
- O2 + 2 H+ + 17alpha-Hydroxyprogesterone + 2 Reduced-adrenal-ferredoxins <-> H2O + Cortodoxone + 2 Oxidized-adrenal-ferredoxins in the cytosol. rxn44375_c, no gene assigned.
- NADPH + O2 + H+ + Cortodoxone -> H2O + NADP + Cortisol in the cytosol. 11-deoxycortisol oxidase (EC 1.14.15.4), no gene assigned.
- O2 + 2 H+ + Cortodoxone + 2 Reduced-adrenal-ferredoxins <-> H2O + Cortisol + 2 Oxidized-adrenal-ferredoxins in the cytosol. rxn45455_c, no gene assigned.
- O2 + 2 H+ + 22beta-Hydroxycholesterol + 2 Reduced-adrenal-ferredoxins <-> H2O + 20alpha,22beta-Dihydroxycholesterol + 2 Oxidized-adrenal-ferredoxins in the cytosol. 22-Beta-Hydroxycholesterol 20-Alpha-Hydroxylation, no gene assigned.
- O2 + 2 H+ + Progesterone + 2 Reduced-adrenal-ferredoxins <-> H2O + DOC + 2 Oxidized-adrenal-ferredoxins in the cytosol. rxn47000_c, no gene assigned.
- NADPH + O2 + H+ + DOC -> H2O + NADP + Corticosterone in the cytosol. 11-deoxycorticosterone hydroxylase (EC 1.14.15.4), no gene assigned.
- O2 + 2 H+ + Cholesterol + 2 Reduced-adrenal-ferredoxins <-> H2O + 22beta-Hydroxycholesterol + 2 Oxidized-adrenal-ferredoxins in the cytosol. rxn47997_c, no gene assigned.
- NADPH + O2 + H+ + Progesterone -> H2O + NADP + 17alpha-Hydroxyprogesterone in the cytosol. progesterone 17-hydroxylase (EC 1.14.99.9), no gene assigned.
- NADPH + O2 + H+ + 17alpha-Hydroxyprogesterone -> H2O + NADP + Cortodoxone in the cytosol. 17-hydroxyprogesterone 21-hydroxylase (EC 1.14.99.10), no gene assigned.
- NADPH + O2 + H+ + Progesterone -> H2O + NADP + DOC in the cytosol. progesterone 21-hydroxylase (EC 1.14.99.10), no gene assigned.